AGORA 1.03 Clostridium sp. SY8519: Tyrosine metabolism
Organism: Clostridium sp. SY8519
3 reactions and 2 genes.

1. prephenate dehydrogenase (PPND), EC 1.3.1.12
   NAD+ + Prephenate → 3-(4-hydroxyphenyl)pyruvate + CO2 + NADH  (cytosol)
   Genes: 1042156.7.peg.2507

2. Tyrosine Transaminase (TYRTA), EC 2.6.1.1, 2.6.1.5, 2.6.1.57
   2-Oxoglutarate + L-tyrosine ⇌ 3-(4-hydroxyphenyl)pyruvate + L-glutamate(1-)  (cytosol)
   Genes: 1042156.4.peg.1723

3. PrephenateNADP+ oxidoreductase(decarboxylating) (PPND2), EC 1.3.1.13
   NADP+ + Prephenate → 3-(4-hydroxyphenyl)pyruvate + CO2 + NADPH  (cytosol)
   Genes: 1042156.7.peg.2507